One subsystem of 2775506928_genes (wtscott31/megasphaera-mjr8396c-gem), a genome-scale metabolic model of Megasphaera sp. MJR8396C: 7 reactions and 3 genes.

1. UTP:alpha-D-glucose-1-phosphate uridylyltransferase, EC 2.7.7.64, 2.7.7.9
   Glucose-1-phosphate + UTP <-> PPi + UDP-glucose  (cytosol)
   Genes: 2776382458

2. alpha-D-Glucose 1-phosphate 1,6-phosphomutase, EC 5.4.2.2
   Glucose-1-phosphate <-> D-glucose-6-phosphate  (cytosol)
   Genes: 2776382199

3. D-Ribose 1,5-phosphomutase, EC 5.4.2.2
   Ribose 1-phosphate <-> ribose-5-phosphate  (cytosol)
   Genes: 2776381848 or 2776382199

4. alpha-D-Hexose 1-phosphate 1,6-phosphomutase, EC 5.4.2.2
   alpha-D-Hexose 1-phosphate <-> alpha-D-Hexose 6-phosphate  (cytosol)
   Genes: 2776382199

5. UTP:beta-L-arabinose-1-phosphate uridylyltransferase, EC 2.7.7.64, 2.7.7.9
   UTP + beta-L-Arabinose 1-phosphate <-> PPi + UDP-L-arabinose  (cytosol)
   Genes: 2776382458

6. alpha-D-glucose 1,6-phosphomutase, EC 5.4.2.2
   Glucose-1-phosphate <-> beta-D-Glucose 6-phosphate  (cytosol)
   Genes: 2776382199

7. D-Ribose 1,5-phosphomutase, EC 5.4.2.2
   Ribose 1-phosphate <-> alpha-D-Ribose 5-phosphate  (cytosol)
   Genes: 2776381848 or 2776382199

Genes: 2776382458, 2776382199, 2776381848

Subsystem: UDP-alpha-D-glucose biosynthesis I